Alanine, aspartate and glutamate metabolism in Coxiella burnetii RSA 331
Subsystem of 360115.5 (emmamglass/PATHGENN), a genome-scale metabolic model of Coxiella burnetii RSA 331. It holds 16 reactions and 17 genes.
The model file names no subsystems; reactions are grouped by the subsystem or pathway that their identifiers have in BiGG, VMH, KEGG or MetaCyc, so a group may be only a fragment of its pathway.
The model names genes by KEGG entries, such as cbu:CBU_0101. These are probably homologs, not this organism's own genes.

reaction | equation | compartment | EC | gene rule | PMID
L-ASPARTATE-OXIDASE-RXN | H2O + O2 + L-Aspartate -> NH3 + H2O2 + Oxaloacetate | cytosol | 1.4.3.16, 1.4.3.2 | cbu:CBU_0101 | -
2-Oxosuccinamate amidohydrolase | 2-Oxosuccinamate + H2O <-> NH3 + Oxaloacetate | cytosol | 3.5.1.-, 3.5.1.3 | hgn:E6W36_08880 | -
2-oxoglutarate-glutamate aminotransferase | 2-Oxoglutarate + L-Aspartate <-> L-Glutamate + Oxaloacetate | cytosol | 2.6.1.1 | cbs:COXBURSA331_A0630 | -
L-Glutamate:NAD+ oxidoreductase (deaminating) | H2O + NAD + L-Glutamate <-> 2-Oxoglutarate + NADH + NH3 + H+ | cytosol | 1.4.1.2, 1.4.1.3, 1.4.1.4 | cbs:COXBURSA331_A1371 | -
2-Oxoglutaramate amidohydrolase | 2-Oxoglutaramate + H2O <-> NH3 + 2-Oxoglutarate | cytosol | 3.5.1.-, 3.5.1.111, 3.5.1.3 | hgn:E6W36_08880 | -
GOGAT | NADP + 2 L-Glutamate <-> NADPH + 2-Oxoglutarate + L-Glutamine + H+ | cytosol | 1.4.1.13 | dun:FDZ78_13835 | -
Glutamate Dehydrogenase 2 | H2O + NADP + L-Glutamate <-> NADPH + NH3 + 2-Oxoglutarate + H+ | cytosol | 1.4.1.3, 1.4.1.4 | dun:FDZ78_13835 | -
GLUN | H2O + L-Glutamine -> NH3 + L-Glutamate | cytosol | 3.5.1.2, 3.5.1.38, 6.3.5.4 | haxi:HAALTHF_04080n or cbu:CBU_1281 or vba:IMCC26134_13785 or cbs:COXBURSA331_A1431 | -
(S)-1-Pyrroline-5-Carboxylate:Nadp+ Oxidoreductase | 1-Pyrroline-5-carboxylate + 2 H2O + NADP <-> NADPH + L-Glutamate + H+ | cytosol | 1.5.1.12 | cbs:COXBURSA331_A0744 | -
1-Pyrroline-5-Carboxylate Dehydrogenase | 2 H2O + NAD + 1-Pyrroline-5-carboxylate <-> NADH + L-Glutamate + H+ | cytosol | 1.5.1.12 | cbs:COXBURSA331_A0744 | -
Glucosamine--Fructose-6-Phosphate Aminotransferase (Isomerizing) | L-Glutamine + D-fructose-6-phosphate <-> D-Glucosamine phosphate + L-Glutamate | cytosol | 2.6.1.16 | cbs:COXBURSA331_A1985 or red:roselon_00100 | -
Glutamate-Ammonia Ligase | ATP + NH3 + L-Glutamate -> ADP + Phosphate + L-Glutamine + H+ | cytosol | 6.3.1.2 | cbu:CBU_0503 | -
AS | H2O + ATP + L-Aspartate + L-Glutamine -> L-Asparagine + PPi + AMP + L-Glutamate + 2 H+ | cytosol | 6.3.5.4 | cbs:COXBURSA331_A1110 or cbs:COXBURSA331_A1119 | -
L-Alanine:NAD+ oxidoreductase (deaminating) | H2O + NAD + L-Alanine <-> NADH + NH3 + Pyruvate + H+ | cytosol | 1.4.1.1 | cbu:CBU_1116 | -
Succinate-Semialdehyde Dehydrogenase (Nad(P)+) | 4-Oxobutanoate + H2O + NADP <-> NADPH + Succinate + 2 H+ | cytosol | 1.2.1.16, 1.2.1.79 | cbu:CBU_1204 | -
Succinate-semialdehyde dehydrogenase | H2O + NAD + 4-Oxobutanoate <-> NADH + Succinate + 2 H+ | cytosol | 1.2.1.16, 1.2.1.24 | cbu:CBU_1204 | -